1490.0 (lanl/friendlyNets): Histidine metabolism
Organism: Paraclostridium bifermentans
5 reactions and 6 genes.
The model file names no subsystems; reactions are grouped by the subsystem or pathway that their identifiers have in BiGG, VMH, KEGG or MetaCyc, so a group may be only a fragment of its pathway.

1. L-histidine ammonia-lyase (urocanate-forming), EC 4.3.1.3
   L-Histidine -> Urocanate + NH3  (cytosol)
   Genes: WP_150886395.1

2. 4,5-Dihydro-4-oxo-5-imidazolepropanoate hydro-lyase, EC 4.2.1.49
   H+ + 4-Imidazolone-5-propanoate <-> H2O + Urocanate  (cytosol)
   Genes: WP_226883198.1

3. 4-imidazolone-5-propanoate amidohydrolase, EC 3.5.2.7
   4-Imidazolone-5-propanoate + H2O + H+ -> N-Formimino-L-glutamate  (cytosol)
   Genes: WP_150886394.1

4. 5-Formiminotetrahydrofolate:L-glutamate N-formiminotransferase, EC 2.1.2.5
   L-Glutamate + 5-Formiminotetrahydrofolate <-> Tetrahydrofolate + N-Formimino-L-glutamate  (cytosol)
   Genes: WP_021431062.1 or WP_021428609.1 or WP_021431062.1 or WP_021428609.1

5. Imidazole acetaldehyde:NAD+ oxidoreductase, EC 1.2.1.3
   Imidazole acetaldehyde + H2O + NAD -> 4-Imidazoleacetate + NADH + 2 H+  (cytosol)
   Genes: WP_150886150.1